iAN818m (Fxe/biomodels): Reactions with no subsystem (part 2 of 2)
Organism: an organism or community that the file does not name
870 reactions.

reaction | equation | compartment | EC | gene rule | PMID
R761 | DURI + ATP -> ADP + H + dUMP | cytosol | 2.7.2.21 | - | -
R787 | NADPH + TRDOX + H -> TRDRD + NADP | cytosol | 1.8.1.9 | - | -
R538 | TRDRD + GDP -> dGDP + H2O + TRDOX | cytosol | 1.17.4.1 | - | -
R539 | TRDRD + ADP -> H2O + TRDOX + dADP | cytosol | 1.17.4.1 | - | -
R516 | ATP + dADP <-> ADP + dATP | cytosol | 2.7.4.6 | - | -
R998 | H2O + dATP -> dAMP + PPi + H | cytosol | - | - | -
R959 | dAMP + H2O -> DAD-2 + Phosphate | cytosol | 3.1.3.5 | - | -
R33 | DAD-2 + H2O + H -> NH4 + DIN | cytosol | 3.5.4.4 | - | -
R664 | H + dADP + PEP -> PYR + dATP | cytosol | 2.7.1.40 | - | -
R540 | TRDRD + ATP -> H2O + TRDOX + dATP | cytosol | 1.17.4.2 | - | -
R541 | TRDRD + GTP -> dGTP + H2O + TRDOX | cytosol | 1.17.4.2 | - | -
R542 | TRDRD + CTP -> dCTP + H2O + TRDOX | cytosol | 1.17.4.2 | - | -
R162 | dCTP + H2O + H -> dUTP + NH4 | cytosol | 3.5.4.13 | - | -
R515 | dCDP + ATP <-> ADP + dCTP | cytosol | 2.7.4.6 | - | -
R996 | dCTP + H2O -> PPi + dCMP + H | cytosol | - | - | -
R114 | ATP + dCMP <-> ADP + dCDP | cytosol | 2.7.4.14 | - | -
R961 | H2O + dCMP -> DCYT + Phosphate | cytosol | 3.1.3.5 | - | -
R107 | H2O + DCYT + H -> DURI + NH4 | cytosol | 3.5.4.5 | - | -
R544 | TRDRD + CDP -> H2O + dCDP + TRDOX | cytosol | 1.17.4.1 | - | -
R545 | UDP + TRDRD -> dUDP + H2O + TRDOX | cytosol | 1.17.4.1 | - | -
R720 | TRDRD + TSUL + 3 H + ACSER -> AC + SO3 + TRDOX + CYS-L | cytosol | 2.5.1.47 | - | -
R768 | TYR-L + DXYL5P + ATP + CYS-L -> PPi + H2O + 4MPETZ + CO2 + AMP + ALA-L + H + 4HBA | cytosol | - | - | -
R940 | ALA-L -> ALA-D | cytosol | 5.1.1.1 | - | -
R176 | 2 ALA-D + ATP <-> ADP + ALAALA + Phosphate + H | cytosol | 6.3.2.4 | - | -
R671 | H2O + ATP + GLN-L + UTP -> ADP + GLU-L + CTP + Phosphate + 2 H | cytosol | 6.3.4.2 | - | -
R997 | H2O + CTP -> PPi + H + CMP | cytosol | - | - | -
R1001 | H2O + UTP -> PPi + UMP + H | cytosol | - | - | -
R662 | UDP + H + PEP -> PYR + UTP | cytosol | 2.7.1.40 | - | -
R663 | IDP + H + PEP -> PYR + ITP | cytosol | 2.7.1.40 | - | -
R38 | ITP + AMP <-> ADP + IDP | cytosol | 2.7.4.3 | - | -
R519 | IDP + ATP <-> ADP + ITP | cytosol | 2.7.4.6 | - | -
R728 | H2O + PSER-L -> SER-L + Phosphate | cytosol | 3.1.3.3 | - | -
R625 | CDPDAG1 + SER-L <-> PS + 2 H + CMP | cytosol | 2.7.8.8 | - | -
R624 | PS + H -> PE + CO2 | cytosol | 4.1.1.65 | - | -
R594 | H2O + PE -> 0.33847 HDCA + 0.0251 TTDCA + 0.275 HDCEA + 0.1107 CYCHEPTA + AGPE + 0.0847 3OHTTDCA + 0.0868 OCDCEA + 0.021 DODECA + 2 H + 0.012 OCDCA | cytosol | 3.1.1.32 | - | -
R406 | TTDCA + H2O <-> 3OHTTDCA + H | cytosol | - | - | -
R596 | AGPE + H2O -> 0.33847 HDCA + 0.0251 TTDCA + 0.275 HDCEA + 0.1107 CYCHEPTA + G3PE + 0.0847 3OHTTDCA + 0.0868 OCDCEA + 0.021 DODECA + H + 0.012 OCDCA | cytosol | 3.1.1.5 | - | -
R861 | 5 NAD + 5 H2O + DODECA + ATP + 5 FAD + 6 COA -> PPi + 5 FADH2 + 6 ACCOA + 5 NADH + AMP + 5 H | cytosol | 2.3.1.16, 4.2.1.17, 1.3.99.-, 6.2.1.3 | - | -
R283 | G3PE + H2O -> GLYC3P + ETHA + H | cytosol | 3.1.4.46 | - | -
R589 | CDPDAG1 + GLYC3P <-> PGP + 2 H + CMP | cytosol | 2.7.8.5 | - | -
R588 | PGP + H2O -> PG + Phosphate | cytosol | 3.1.3.27 | - | -
R593 | H2O + PG -> 0.33847 HDCA + 0.0251 TTDCA + 0.275 HDCEA + 0.1107 CYCHEPTA + AGPG + 0.0847 3OHTTDCA + 0.0868 OCDCEA + 0.021 DODECA + H + 0.012 OCDCA | cytosol | 3.1.1.32 | - | -
R595 | AGPG + H2O -> 0.33847 HDCA + 0.0251 TTDCA + 0.275 HDCEA + 0.1107 CYCHEPTA + 0.0847 3OHTTDCA + 0.0868 OCDCEA + G3PG + 0.021 DODECA + H + 0.012 OCDCA | cytosol | 3.1.1.5 | - | -
R812 | H2O + G3PG -> GLYC3P + GLYC + H | cytosol | 3.1.4.46 | - | -
R921 | NADH + GLYALD + H <-> NAD + GLYC | cytosol | 1.1.1.1 | - | -
R993 | GLYC + ATP -> GLYC3P + ADP + H | cytosol | 2.7.1.30 | - | -
R600 | GLYC3P + ACYCOA -> AGLYC3P + COA + H | cytosol | 2.3.1.15 | - | -
R601 | AGLYC3P + ACYCOA -> PHOSA + COA + H | cytosol | 2.3.1.51 | - | -
R980 | HDCA + 7 NAD + 7 H2O + ATP + 7 FAD + 8 COA -> PPi + 7 FADH2 + 8 ACCOA + 7 NADH + AMP + 7 H | cytosol | 2.3.1.16, 4.2.1.17, 1.3.99.-, 6.2.1.3 | - | -
R223 | 8 NAD + 8 H2O + ATP + 8 FAD + 9 COA + OCDCA -> PPi + 8 FADH2 + 9 ACCOA + 8 NADH + AMP + 8 H | cytosol | 2.3.1.16, 4.2.1.17, 1.3.99.-, 6.2.1.3 | - | -
R217 | TTDCA + 6 NAD + 6 H2O + ATP + 6 FAD + 7 COA -> PPi + 6 FADH2 + 7 ACCOA + 6 NADH + AMP + 6 H | cytosol | 2.3.1.16, 4.2.1.17, 1.3.99.-, 6.2.1.3 | - | -
R599 | AGPG + PG -> APG + G3PG | cytosol | 3.1.1.5 | - | -
R597 | AGPE + PG + H -> APG + G3PE | cytosol | 3.1.1.5 | - | -
R598 | AGPC + PG + H -> APG + G3PC | cytosol | 3.1.1.5 | - | -
R810 | H2O + G3PC -> GLYC3P + H + CHOL | cytosol | 3.1.4.46 | - | -
R81 | FAD + CHOL -> FADH2 + BETALD | cytosol | 1.1.99.1 | - | -
R82 | H2O + FAD + BETALD -> FADH2 + GLYB + H | cytosol | 1.1.99.1 | - | -
R84 | NAD + H2O + BETALD -> NADH + GLYB + 2 H | cytosol | 1.2.1.8 | - | -
R85 | H2O + NADP + BETALD -> NADPH + GLYB + 2 H | cytosol | 1.2.1.8 | - | -
R717 | SER-L -> PYR + NH4 | cytosol | 4.3.1.17, 4.3.1.19 | - | -
R718 | SER-L -> H2O + DHSER | cytosol | 4.3.1.17 | - | -
R780 | SER-L + indol -> TRP-L + H2O | cytosol | 4.2.1.20 | - | -
R907 | TRP-L + 2 H -> CO2 + TRPA | cytosol | 4.1.1.28 | - | -
R781 | 3IG3P + SER-L -> TRP-L + H2O + G3P | cytosol | 4.2.1.20 | - | -
R261 | NAD + G3P + Phosphate <-> NADH + H + 13DPG | cytosol | 1.2.1.12 | - | -
R586 | 3PG + ATP <-> ADP + 13DPG | cytosol | 2.7.2.3 | - | -
R917 | H2O + 13DPG -> 3PG + Phosphate | cytosol | 3.6.1.7 | - | -
R727 | 3PG + NAD -> 3PHP + NADH + H | cytosol | 1.1.1.95 | - | -
R846 | 2PG <-> 3PG | cytosol | 5.4.2.1 | - | -
R756 | G3P + S7P <-> F6P + E4P | cytosol | 2.2.1.2 | - | -
R209 | NAD + H2O + E4P <-> NADH + 4PER + 2 H | cytosol | 1.2.1.- | - | -
R568 | NAD + 4PER <-> OHPB + NADH + H | cytosol | 1.1.1.- | - | -
R773 | XU5P-D + E4P <-> F6P + G3P | cytosol | 2.2.1.1 | - | -
R585 | G6P <-> F6P | cytosol | 5.3.1.9 | - | -
R776 | DHAP <-> G3P | cytosol | 5.3.1.1 | - | -
R782 | 3IG3P <-> G3P + indol | cytosol | 4.2.1.20 | - | -
R852 | DHAP + E4P -> SDP | cytosol | 4.1.2.13 | - | -
R1018 | ORN <-> NH4 + PRO-L | cytosol | 4.3.1.12 | - | -
R342 | HXAN + PRPP -> PPi + IMP | cytosol | 2.4.2.8 | - | -
R965 | IMP + H2O -> INS + Phosphate | cytosol | 3.1.3.5 | - | -
R642 | H2O + PRPP + GLN-L -> PPi + GLU-L + PRAM | cytosol | 2.4.2.14 | - | -
R785 | ANTH + PRPP -> PPi + PRAN | cytosol | 2.4.2.18 | - | -
R783 | PRAN <-> 2CPR5P | cytosol | 5.3.1.24 | - | -
R784 | H + 2CPR5P <-> 3IG3P + H2O + CO2 | cytosol | 4.1.1.48 | - | -
R814 | URA + PRPP -> PPi + UMP | cytosol | 2.4.2.9 | - | -
R723 | FUM + 2DMMQL8 -> SUCC + 2DMMQ8 | cytosol | 1.3.99.1 | - | -
R964 | GMP + H2O -> GSN + Phosphate | cytosol | 3.1.3.5 | - | -
R308 | GSN + ATP -> GMP + ADP + H | cytosol | 2.7.1.73 | - | -
R146 | SELN + 2 H2O + 3 NADP -> 3 NADPH + 4 H + SELT | cytosol | 1.8.1.2 | - | -
R532 | O2 + 2 SELT -> 2 SELA | cytosol | - | - | -
R150 | SELA + ATP + H <-> PPi + ASEL | cytosol | 2.7.7.4 | - | -
R140 | ASEL + ATP + H -> ADP + 3PASE | cytosol | 2.7.1.25 | - | -
R726 | SELN + H2O + ATP <-> SELNP + AMP + Phosphate | cytosol | 2.7.9.3 | - | -
R719 | TSUL + ACSER -> AC + SSLC | cytosol | 2.5.1.47 | - | -
R990 | ACMAM6P <-> ACGAM6P | cytosol | 5.1.3.9 | - | -
R560 | CHOR + GLN-L -> GLU-L + 4ADCHO | cytosol | 6.3.5.8 | - | -
R561 | 4ADCHO -> PYR + 4ABZ + H | cytosol | 4.1.3.38 | - | -
R251 | 6HMHPTPP + 4ABZ -> PPi + DHPT + H | cytosol | 2.5.1.15 | - | -
R252 | 6HMHPT + 4ABZ -> DHPT + H2O + H | cytosol | 2.5.1.15 | - | -
R786 | CHOR + GLN-L -> PYR + GLU-L + ANTH + H | cytosol | 4.1.3.27 | - | -
R788 | CHOR -> PPHN | cytosol | 5.4.99.5 | - | -
R790 | ASP-L + PPHN -> AROG-L + OAA | cytosol | 2.6.1.57 | - | -
R793 | CHOR -> 4HBZ + PYR | cytosol | 4.1.3.- | - | -
R792 | 4HBZ + OCTDP -> PPi + 3OPHB | cytosol | 2.5.1.- | - | -
R805 | H + 3OPHB -> 2OPH + CO2 | cytosol | 4.1.1.- | - | -
R1 | 2OPH + 0.5 O2 -> 2OHPH | cytosol | - | - | -
R831 | CHOR -> PYR + SALYA | cytosol | - | - | -
R567 | NAD + DXYL5P + PHTHR -> PDX5P + 2 H2O + NADH + CO2 + Phosphate + H | cytosol | 1.1.1.262 | - | -
R21 | PDX5P + H2O -> PYDXN + Phosphate | cytosol | 3.1.3.- | - | -
R572 | PYDXN + O2 <-> H2O2 + PYDX | cytosol | 1.4.3.5 | - | -
R571 | PYDAM + H2O + O2 <-> H2O2 + PYDX + NH4 | cytosol | 1.4.3.5 | - | -
R575 | PYDX + ATP -> ADP + PYDX5P + H | cytosol | 2.7.1.35 | - | -
R20 | PYDX5P + H2O -> PYDX + Phosphate | cytosol | 3.1.3.- | - | -
R569 | PDX5P + O2 <-> H2O2 + PYDX5P | cytosol | 1.4.3.5 | - | -
R573 | PYDXN + ATP -> PDX5P + ADP + H | cytosol | 2.7.1.35 | - | -
R769 | H2O + PHTHR -> 4HTHR + Phosphate | cytosol | 4.2.3.1 | - | -
R604 | PPi + NICRNT -> NAC + PRPP + H | cytosol | 2.4.2.11 | - | -
R975 | NICRNT + H2O -> RNAC + Phosphate + 2 H | cytosol | 3.1.3.5 | - | -
R943 | CIT -> AC + OAA | cytosol | 4.1.3.6 | - | -
R731 | NAD + MAL-L -> PYR + NADH + CO2 | cytosol | 1.1.1.38 | - | -
R562 | MLTHF + H2O + 3MOB -> THF + 2DHP | cytosol | 2.1.2.11 | - | -
R45 | NADPH + 2DHP + H -> PANT-R + NADP | cytosol | 1.1.1.169 | - | -
R563 | ALA-B + PANT-R + ATP -> PNTO-R + PPi + AMP + H | cytosol | 6.3.2.1 | - | -
R117 | PNTO-R + ATP -> ADP + 4PPAN + H | cytosol | 2.7.1.33 | - | -
R327 | H2O + HISP -> HISTD + Phosphate | cytosol | 3.1.3.15 | - | -
R329 | HISTD + 2 NAD + H2O -> HIS-L + 2 NADH + 3 H | cytosol | 1.1.1.23 | - | -
R344 | HIS-L -> NH4 + UROC | cytosol | 4.3.1.3 | - | -
R346 | H2O + H + UROC -> 4I5PROP | cytosol | 4.2.1.49 | - | -
R345 | H2O + 4I5PROP -> NFGLU-L | cytosol | 3.5.2.7 | - | -
R343 | NFGLU-L + H2O -> GLU-L + FORM + H | cytosol | 3.5.3.8 | - | -
R912 | NAD + SUCSAL + H2O -> SUCC + NADH + 2 H | cytosol | 1.2.1.16 | - | -
R914 | SUCSAL + H2O + NADP -> SUCC + NADPH + 2 H | cytosol | 1.2.1.16 | - | -
R971 | NAD + OXOP + COA -> ACCOA + NADH + CO2 | cytosol | 1.2.1.27 | - | -
R687 | ATP + RIB-D <-> R5P + ADP + H | cytosol | 2.7.1.15 | - | -
R713 | R5P <-> RU5P-D | cytosol | 5.3.1.6 | - | -
R614 | ATP + RU5P-D -> ADP + H + RUBP | cytosol | 2.7.1.19 | - | -
R707 | RU5P-D -> FOR + H + DB4P | cytosol | - | - | -
R711 | 4R5AU + DB4P -> 2 H2O + DMLZ + Phosphate | cytosol | - | - | -
R533 | QN + DMLZ -> HQN + HMLZ | cytosol | - | - | -
R710 | 2 DMLZ -> RIBFLV + 4R5AU | cytosol | 2.5.1.9 | - | -
R409 | RIBFLV + ATP -> FMN + ADP + H | cytosol | 2.7.1.26 | - | -
R418 | FMN + ATP + H -> PPi + FAD | cytosol | 2.7.7.2 | - | -
R939 | FMN + H2O -> RIBFLV + Phosphate | cytosol | 3.1.3.2 | - | -
R1004 | RU5P-D <-> ARA5P | cytosol | 5.3.1.13 | - | -
R741 | 5MTA + SPM -> SPMD + AMETAM + H | cytosol | 2.5.1.16 | - | -
R70 | ASP-L + NH4 + ATP -> PPi + ASN-L + AMP + H | cytosol | 6.3.1.1 | - | -
R470 | ASP-L + ATP <-> 4PASP + ADP | cytosol | 2.7.2.4 | - | -
R69 | ASPSA + Phosphate + NADP <-> 4PASP + NADPH + H | cytosol | 1.2.1.11 | - | -
R494 | Q8 + ASP-L -> Q8H2 + IASP | cytosol | 1.4.3.16 | - | -
R497 | ASP-L + O2 -> H2O2 + IASP | cytosol | 1.4.3.16 | - | -
R498 | H2O + ASP-L + O2 -> H2O2 + OAA + NH4 | cytosol | 1.4.3.16 | - | -
R564 | ASP-L + H -> ALA-B + CO2 | cytosol | 4.1.1.11 | - | -
R639 | ASP-L + ATP + 5AIZC <-> ADP + 25AICS + Phosphate + H | cytosol | 6.3.2.6 | - | -
R665 | ASP-L + CBP -> CBASP + Phosphate + H | cytosol | 2.1.3.2 | - | -
R666 | H2O + DHOR-S <-> CBASP + H | cytosol | 3.5.2.3 | - | -
R985 | ASP-L <-> ASP-D | cytosol | 5.1.1.3 | - | -
R105 | HCO3 + H2O + 2 ATP + GLN-L -> 2 ADP + GLU-L + CBP + Phosphate + 2 H | cytosol | 6.3.5.5 | - | -
R61 | ORN + CBP <-> CITR-L + Phosphate + H | cytosol | 2.1.3.3 | - | -
R892 | H2O + GLN-L -> GLU-L + NH4 | cytosol | 3.5.1.2 | - | -
R95 | ATP + BTN + 2 H -> PPi + B5AMP | cytosol | 6.3.4.15 | - | -
R96 | B5AMP + PROT -> AMP + BCOCP | cytosol | 6.3.4.15 | - | -
R591 | DHAP + H2O -> Phosphate + DHA | cytosol | 3.1.3.1 | - | -
R995 | ADP + DHAP + H <-> ATP + DHA | cytosol | 2.7.1.- | - | -
R703 | RML1P <-> DHAP + LALD-L | cytosol | 4.1.2.19 | - | -
R704 | XU1P-L <-> DHAP + GCALD | cytosol | 4.1.2.19 | - | -
R83 | NAD + H2O + LALD-L -> LAC-L + NADH + 2 H | cytosol | 1.2.1.22 | - | -
R426 | Q8 + LAC-L -> Q8H2 + PYR | cytosol | 1.1.2.3 | - | -
R234 | H2O + FDP -> F6P + Phosphate | cytosol | 3.1.3.11 | - | -
R841 | H2O + 10FTHF -> FOR + THF + H | cytosol | 3.5.1.10 | - | -
R264 | H2O + METHF -> 5FTHF | cytosol | 2.1.2.10 | - | -
R465 | MLTHF + NADH + H -> NAD + 5MTHF | cytosol | 1.5.1.20 | - | -
R466 | HCYS-L + 5MTHF -> MET-L + THF | cytosol | 2.1.1.13 | - | -
R75 | NAD + H2O + SUCGSA <-> SUCGLU + NADH + 2 H | cytosol | 1.2.1.71 | - | -
R76 | SUCGLU + H2O -> SUCC + GLU-L | cytosol | 3.5.1.96 | - | -
R267 | ATP + G1P + H -> PPi + ADPGLC | cytosol | 2.7.7.27 | - | -
R266 | ADPGLC -> ADP + H + GLYCOGEN | cytosol | 2.4.1.21 | - | -
R268 | MALTPT + Phosphate <-> MALTTTR + G1P | cytosol | 2.4.1.1 | - | -
R269 | MALTHX + Phosphate <-> MALTPT + G1P | cytosol | 2.4.1.1 | - | -
R270 | MALTHP + Phosphate <-> MALTHX + G1P | cytosol | 2.4.1.1 | - | -
R587 | G1P <-> G6P | cytosol | 5.4.2.2 | - | -
R447 | MALTHX + MALT -> MALTHP + GLC-D | cytosol | 2.4.1.25 | - | -
R88 | 3KLAC + H2O <-> 3KBGAL + GLC-D | cytosol | 3.2.1.23 | - | -
R875 | GAL-BD + NADPH <-> 3KBGAL + NADP | cytosol | 1.1.1.- | - | -
R271 | ATP + GLC-D -> ADP + G6P + H | cytosol | 2.7.1.2 | - | -
R826 | FRU <-> GLC-D | cytosol | 5.3.1.5 | - | -
R885 | MALTHP + H2O -> MALTHX + GLC-D | cytosol | 3.2.1.20 | - | -
R884 | H2O + MALTHX -> MALTPT + GLC-D | cytosol | 3.2.1.20 | - | -
R446 | MALTPT + MALT -> MALTHX + GLC-D | cytosol | 2.4.1.25 | - | -
R883 | MALTPT + H2O -> GLC-D + MALTTTR | cytosol | 3.2.1.20 | - | -
R445 | MALT + MALTTTR -> MALTPT + GLC-D | cytosol | 2.4.1.25 | - | -
R448 | H2O + MALTTTR -> MALTTR + GLC-D | cytosol | 3.2.1.20 | - | -
R444 | MALTTR + MALT -> GLC-D + MALTTTR | cytosol | 2.4.1.25 | - | -
R882 | MALTTR + H2O -> GLC-D + MALT | cytosol | 3.2.1.20 | - | -
R887 | H2O + MALT -> 2 GLC-D | cytosol | 3.2.1.20 | - | -
R680 | H2O + EPIM <-> MAN + GAL | cytosol | 3.2.1.22 | - | -
R681 | H2O + MLOL <-> GAL + SBT-D | cytosol | 3.2.1.22 | - | -
R682 | GALL + H2O <-> INOST + GAL | cytosol | 3.2.1.22 | - | -
R313 | NAD + SBT-D <-> NADH + FRU + H | cytosol | 1.1.1.14 | - | -
R991 | H2O + U23GA -> LIPIDX + UMP + 2 H | cytosol | - | - | -
R430 | H2O + U3AGA -> AC + U3HGA | cytosol | - | - | -
R435 | RHCYS + 2 H -> HCYS-L + RIB-D | cytosol | 4.4.1.21 | - | -
R672 | 4 H2O + FRDP -> PPi + ABSC + 13 H | cytosol | - | - | -
R673 | XANA <-> ABSC + 2 H | cytosol | - | - | -
R815 | FRDP + 8 IPDP -> 8 PPi + UDCPDP | cytosol | 2.5.1.31 | - | -
R816 | FRDP + IPDP -> PPi + GGDP | cytosol | 2.5.1.31 | - | -
R817 | 7 IPDP + GGDP -> 7 PPi + DTPUDP | cytosol | 2.5.1.31 | - | -
R439 | NADH + H + H2MB4P -> NAD + H2O + IPDP | cytosol | 1.17.1.2 | - | -
R292 | S7P -> GMHEP7P | cytosol | - | - | -
R692 | ATP + GMHEP7P -> ADP + GMHEP17BP + H | cytosol | - | - | -
R896 | GMHEP17BP + H2O -> Phosphate + GMHEP1P | cytosol | - | - | -
R691 | ATP + H + GMHEP1P -> PPi + ADPHEP-D,D | cytosol | - | - | -
R690 | ADPHEP-D,D -> ADPHEP-L,D | cytosol | 5.1.3.20 | - | -
R913 | XYLU-D + ATP <-> XU5P-D + ADP + H | cytosol | 2.7.1.17 | - | -
R734 | XU5P-L <-> RU5P-L | cytosol | - | - | -
R50 | RBL-D + ATP -> ADP + RU5P-D + H | cytosol | 2.7.1.16 | - | -
R58 | ACORN + H2O -> ORN + AC | cytosol | 3.5.1.16 | - | -
R738 | ORN + H -> PTRC + CO2 | cytosol | 4.1.1.17 | - | -
R78 | H2O + ATP -> ADP + Phosphate + H | cytosol | - | - | -
R86 | H2O + LCTS -> GLC-D + GAL | cytosol | 3.2.1.23 | - | -
R87 | H2O + 0.02 GALAC -> GAL | cytosol | 3.2.1.23 | - | -
R89 | H2O + LCERAD -> GAL-BD + GCERAD | cytosol | 3.2.1.23 | - | -
R90 | H2O + SAL6P -> G6P + SALOH | cytosol | 3.2.1.86 | - | -
R91 | 1500 H2O + CELLU -> 1500 GLC-D | cytosol | 3.2.1.21 | - | -
R93 | CO2 + ATP + DANN <-> DTBT + ADP + Phosphate + 3 H | cytosol | 6.3.3.3 | - | -
R97 | BTNSO + NADH + H -> NAD + H2O + BTN | cytosol | - | - | -
R98 | NADPH + BTNSO + H -> H2O + BTN + NADP | cytosol | - | - | -
R102 | CBI + H2O + ATP <-> PPi + ADOCBI + Phosphate | cytosol | 2.5.1.17 | - | -
R103 | CBL1 + H2O + ATP <-> PPi + Phosphate + ADOCBL | cytosol | 2.5.1.17 | - | -
R104 | CO1DA + ATP + 2 H -> ADCODA + PPPi | cytosol | 2.5.1.17 | - | -
R121 | MALEM + NH4 -> H2O + MALE + 4 H | cytosol | 3.5.1.- | - | -
R122 | H2O + CSN + H -> URA + NH4 | cytosol | 3.5.4.1 | - | -
R123 | H2O + H + 5MCSN -> THYM + NH4 | cytosol | 3.5.4.1 | - | -
R124 | H2O + 23CAMP -> 3AMP + H | cytosol | 3.1.4.16 | - | -
R125 | H2O + 23CGMP -> H + 3GMP | cytosol | 3.1.4.16 | - | -
R126 | 23CUMP + H2O -> H + 3UMP | cytosol | 3.1.4.16 | - | -
R127 | H2O + 23CCMP -> 3CMP + H | cytosol | 3.1.4.16 | - | -
R129 | ATP -> PPi + cAMP | cytosol | 4.6.1.1 | - | -
R978 | H2O + cAMP -> AMP | cytosol | 3.1.4.17 | - | -
R130 | GTP -> cGMP + PPi | cytosol | 4.6.1.1 | - | -
R979 | cGMP + H2O -> GMP | cytosol | 3.1.4.17 | - | -
R143 | NAD + DSHCL + 2 H -> SHCL + NADH | cytosol | 1.3.1.76, 2.1.1.107 | - | -
R149 | H2O + GTP + ATP + SO4 -> PPi + GDP + APS + Phosphate | cytosol | 2.7.7.4 | - | -
R139 | APS + ATP -> ADP + H + PAPS | cytosol | 2.7.1.25 | - | -
R153 | H2O + SER-D + FAD -> FADH2 + NH4 + HPYR | cytosol | 1.4.99.1 | - | -
R324 | HPYR <-> 2H3OPPAN | cytosol | 5.3.1.22 | - | -
R1006 | 2H3OPPAN + NADH + H -> NAD + GLYC-R | cytosol | 1.1.1.60 | - | -
R291 | GLYC-R + ATP -> 3PG + ADP + H | cytosol | 2.7.1.31 | - | -
R522 | CO2 + HPYR <-> DHFUM + H | cytosol | - | - | -
R523 | DHFUM <-> OXGLYC | cytosol | - | - | -
R949 | NAD + TARTR-L <-> OXGLYC + NADH + H | cytosol | 1.1.1.93 | - | -
R952 | NAD + MTARTR <-> OXGLYC + NADH + H | cytosol | 1.1.1.93 | - | -
R956 | NADH + H + HPYR -> NAD + GLYC-R | cytosol | 1.1.1.81 | - | -
R957 | NADPH + H + HPYR -> GLYC-R + NADP | cytosol | 1.1.1.81 | - | -
R155 | H2O + PHE-D + FAD -> PHPYR + FADH2 + NH4 | cytosol | 1.4.99.1 | - | -
R160 | SL26DA + H2O -> SUCC + 26DAP-LL | cytosol | 3.5.1.18 | - | -
R161 | 26DAP-LL <-> 26DAP-M | cytosol | 5.1.1.7 | - | -
R436 | 26DAP-M + H -> CO2 + LYS-L | cytosol | 4.1.1.20 | - | -
R367 | NADPH + O2 + H + LYS-L -> H2O + NADP + 6OHLYS-L | cytosol | 1.14.13.59 | - | -
R195 | H2O + GTP -> GSN + PPPi | cytosol | 3.1.5.1 | - | -
R218 | 3HPPCOA <-> PRPCOA + H2O | cytosol | 4.2.1.17 | - | -
R219 | 2 AQCOAL + NADH + H -> 2 CBL2 + NAD + 2 H2O | cytosol | 1.16.1.3 | - | -
R224 | CROTCOA + H2O <-> HBCOA | cytosol | 4.2.1.17 | - | -
R227 | HBCOA <-> HBCOA-R | cytosol | 5.1.2.3 | - | -
R225 | T2MIPHCOA + H2O -> 3HDMHCOA | cytosol | 4.2.1.17 | - | -
R228 | 3HOMBCOA + NAD <-> NADH + 2MAACOA + H | cytosol | 1.1.1.35 | - | -
R229 | H2O + MCRCOA + 2 H <-> HOIBCOA | cytosol | 4.2.1.17 | - | -
R230 | H2O + 3MCRCOA + 2 H <-> 3HIVCOA | cytosol | 4.2.1.17 | - | -
R231 | NAD + 3HOIB <-> NADH + MEMASAL | cytosol | 1.1.1.35 | - | -
R969 | NAD + COA + MEMASAL -> NADH + CO2 + PPCOA + H | cytosol | 1.2.1.27 | - | -
R232 | C2MIPHCOA + H2O -> 3HDMHCOA | cytosol | 4.2.1.17 | - | -
R249 | H2O + GTP -> FOR + AHDT | cytosol | 3.5.4.16 | - | -
R590 | 3 H2O + AHDT -> 3 Phosphate + 2 H + DHNPT | cytosol | 3.1.3.1 | - | -
R244 | DHNPT -> 6HMHPT + GCALD | cytosol | 4.1.2.25 | - | -
R250 | 6HMHPT + ATP -> 6HMHPTPP + AMP + H | cytosol | 2.7.6.3 | - | -
R835 | AHDT -> PPPi + 6PTHP | cytosol | 4.2.3.12 | - | -
R857 | H2O + AHDT -> PPi + H + DHPMP | cytosol | 3.6.1.- | - | -
R856 | H2O + DHPMP -> Phosphate + DHNPT | cytosol | 3.6.1.- | - | -
R253 | ATP + F1P -> ADP + FDP + H | cytosol | 2.7.1.56 | - | -
R301 | H2O + 2PGLYC -> GLYCLT + Phosphate | cytosol | 3.1.3.18 | - | -
R335 | 4OHPAC + NADH + O2 + H <-> DHPAC + NAD + H2O | cytosol | 1.14.13.3 | - | -
R336 | NADH + O2 + H + 3OHPAC <-> DHPAC + NAD + H2O | cytosol | 1.14.13.3 | - | -
R337 | DHPAC + O2 -> HCMMSAL + H | cytosol | 1.13.11.15 | - | -
R338 | CMOHM <-> COHEPET | cytosol | 5.3.3.10 | - | -
R340 | HHDEDT + H2O -> DHHEDT | cytosol | 4.2.1.- | - | -
R341 | DHHEDT -> PYR + SUCSAL | cytosol | 4.1.2.- | - | -
R352 | 23DHMP -> H2O + 3MOP | cytosol | 4.2.1.9 | - | -
R353 | 23DHMB -> H2O + 3MOB | cytosol | 4.2.1.9 | - | -
R368 | 2 H2O2 -> 2 H2O + O2 | cytosol | 1.11.1.6 | - | -
R369 | H2O2 + MEOH -> 2 H2O + FORMAL | cytosol | 1.11.1.6 | - | -
R380 | H2O + GALGLY -> GLYC + GAL | cytosol | 3.2.1.23 | - | -
R382 | NAD + 3C2HMP -> NADH + H + 3C4MOP | cytosol | 1.1.1.85 | - | -
R383 | H + 3C4MOP -> 4MOP + CO2 | cytosol | 1.1.1.85 | - | -
R384 | 3C2HMP <-> H2O + 2IPPM | cytosol | 4.2.1.33 | - | -
R398 | NMN + H2O -> NICRNT + NH4 | cytosol | 3.5.1.42 | - | -
R413 | YBTFE -> YBT + FE2 | cytosol | - | - | -
R417 | CDP46G + NADH + H -> NAD + H2O + CDPPAR | cytosol | 1.17.1.1 | - | -
R450 | MAN1P <-> MAN6P | cytosol | 5.4.2.8 | - | -
R462 | H2O + CYST-L -> PYR + HCYS-L + NH4 | cytosol | 4.4.1.8 | - | -
R463 | CYSTI-L + H2O -> PYR + NH4 + TCYS | cytosol | 4.4.1.8 | - | -
R464 | H2O + SECYST -> PYR + SEHCYS + NH4 | cytosol | 4.4.1.8 | - | -
R469 | HOM-L + NADP <-> NADPH + ASPSA + H | cytosol | 1.1.1.3 | - | -
R492 | H2O + GTP -> GMP + PPi + H | cytosol | - | - | -
R502 | NMN + ATP + H -> PPi + NAD | cytosol | 2.7.7.1, 2.7.7.18 | - | -
R509 | Q8 + NADH + H -> Q8H2 + NAD | cytosol | 1.6.5.3, 1.6.99.3 | - | -
R510 | GDP + ATP <-> ADP + GTP | cytosol | 2.7.4.6 | - | -
R518 | ATP + DIDP <-> dITP + ADP | cytosol | 2.7.4.6 | - | -
R530 | DPQN + H + NAD- -> NADH + LCDPCR | cytosol | - | - | -
R529 | DPQN + LCDPCR -> L-DOPA + L-DOPCR | cytosol | - | - | -
R904 | L-DOPA + H -> DOPM + CO2 | cytosol | 4.1.1.28 | - | -
R928 | L-DOPCR -> DHI + CO2 | cytosol | 4.1.1.- | - | -
R927 | LCDPCR -> DHI + CO2 + 2 H | cytosol | 4.1.1.- | - | -
R537 | NO2 + 3 NADH + 5 H -> 3 NAD + 2 H2O + NH4 | cytosol | 1.7.1.4 | - | -
R559 | H2O + 44DAGEG <-> 5D4DGLCUR + GLCUR | cytosol | 4.2.2.6 | - | -
R379 | 5D4DGLCUR <-> DKDG | cytosol | 5.3.1.17 | - | -
R378 | NAD + DKDG <-> 2DDGLCN + NADH + H | cytosol | 1.1.1.125 | - | -
R371 | 2DDGLCN + ATP -> 2DDG6P + ADP + H | cytosol | 2.7.1.45 | - | -
R204 | 2DDG6P -> PYR + G3P | cytosol | 4.1.2.14 | - | -
R822 | MANA <-> 2DDGLCN + H2O | cytosol | 4.2.1.8 | - | -
R820 | GLCUR <-> FRUUR | cytosol | 5.3.1.12 | - | -
R911 | NAD + MANA <-> FRUUR + NADH + H | cytosol | 1.1.1.57 | - | -
R576 | H2O + CARN + H -> HIS-L + ALA-B | cytosol | 3.4.13.3 | - | -
R577 | H2O + HCARN -> HIS-L + 4ABUT | cytosol | 3.4.13.3 | - | -
R579 | RSALGLY + 2 H -> RSALA + GLY | cytosol | 3.4.11.2 | - | -
R581 | TAG6P-D + ATP -> ADP + TAGDP-D + H | cytosol | 2.7.1.11, 2.7.1.144 | - | -
R592 | H2O + PC -> 0.33847 HDCA + 0.0251 TTDCA + 0.275 HDCEA + 0.1107 CYCHEPTA + 0.0847 3OHTTDCA + 0.0868 OCDCEA + AGPC + 0.021 DODECA + H + 0.012 OCDCA | cytosol | 3.1.1.32 | - | -
R602 | CMP2AEP + CERA -> CER2AEP + H + CMP | cytosol | 2.7.8.- | - | -
R605 | NADPH + NAD -> NADH + NADP | cytosol | 1.6.1.2 | - | -
R609 | PPi + H2O -> 2 Phosphate + H | cytosol | 3.6.1.1 | - | -
R611 | ATP + Phosphate -> PPi + ADP | cytosol | 2.7.4.1 | - | -
R618 | T4OHPRO-L + NAD -> L1P3OH5C + NADH + H | cytosol | 1.5.1.2 | - | -
R528 | L1P3OH5C + H2O -> L4OHGLUSA | cytosol | - | - | -
R656 | NAD + E4OHG-L + 4 H <-> L4OHGLUSA + H2O + NADH | cytosol | 1.5.1.12, 1.5.99.8 | - | -
R655 | L1P3OH5C + NAD + 2 H2O -> NADH + E4OHG-L + 2 H | cytosol | 1.5.1.12 | - | -
R619 | T4OHPRO-L + NADP -> L1P3OH5C + NADPH + H | cytosol | 1.5.1.2 | - | -
R654 | T4OHPRO-L + FAD -> L1P3OH5C + FADH2 | cytosol | 1.5.1.12, 1.5.99.8 | - | -
R667 | Q8 + DHOR-S -> Q8H2 + OROT | cytosol | 1.3.3.1 | - | -
R670 | OROT5P + H -> UMP + CO2 | cytosol | 4.1.1.23 | - | -
R674 | H2O + XANX -> XANA + 3 H | cytosol | - | - | -
R676 | 2 H + ABSCAL -> ABSCA | cytosol | - | - | -
R675 | H2O + ABSCA -> ABSC + 5 H | cytosol | - | - | -
R677 | MELIB + H2O -> GLC-D + GAL | cytosol | 3.2.1.22, 3.2.1.20 | - | -
R678 | H2O + DGDG -> DABGG + GAL | cytosol | 3.2.1.22 | - | -
R684 | STAC + H2O -> GAL + RAFF | cytosol | 3.2.1.22 | - | -
R683 | H2O + RAFF -> SUCR + GAL | cytosol | 3.2.1.22 | - | -
R886 | SUCR + H2O -> GLC-D + FRU | cytosol | 3.2.1.20 | - | -
R685 | H2O + DGALCERAD -> CERE + GAL | cytosol | 3.2.1.22 | - | -
R688 | GTP + ATP -> G3D5TP + AMP + H | cytosol | 2.7.6.5 | - | -
R613 | G3D5TP + H2O <-> GBDP + Phosphate | cytosol | 3.6.1.11 | - | -
R745 | PPi + GDP <-> GBDP + H2O | cytosol | 3.1.7.2 | - | -
R700 | RMN <-> RML | cytosol | 5.3.1.14 | - | -
R701 | ATP + RML -> ADP + RML1P + H | cytosol | 2.7.1.5 | - | -
R702 | XYLU-L + ATP <-> ADP + XU1P-L | cytosol | 2.7.1.5 | - | -
R706 | 3 H2O + GTP -> PPi + FOR + 25DRAPP + 2 H | cytosol | 3.5.4.25 | - | -
R709 | 25DRAPP + H2O + H -> 5APRU + NH4 | cytosol | 3.5.4.26 | - | -
R708 | 5APRU + NADPH + H -> 5APRBU + NADP | cytosol | 1.1.1.193 | - | -
R18 | 5APRBU + H2O -> Phosphate + 4R5AU | cytosol | 3.1.3.- | - | -
R714 | P6TMLYS-L + H -> 6TMLYS-L + H2O + PROT | cytosol | 3.4.-.- | - | -
R733 | XYLU-L + ATP <-> ADP + XU5P-L | cytosol | 2.7.1.53 | - | -
R735 | 2 O2- + 2 H -> H2O2 + O2 | cytosol | 1.15.1.1 | - | -
R749 | NAD + ODP + COA -> GLCOA + NADH + CO2 | cytosol | 1.2.4.2, 2.3.1.61, 1.8.1.4 | - | -
R751 | ATP + COA + ITCN <-> ADP + ITCCOA + Phosphate | cytosol | 6.2.1.5 | - | -
R752 | MI1P-D + H2O -> INOST + Phosphate | cytosol | 3.1.3.25 | - | -
R753 | H2O + MI3P-D -> INOST + Phosphate | cytosol | 3.1.3.25 | - | -
R754 | MI4P-D + H2O -> INOST + Phosphate | cytosol | 3.1.3.25 | - | -
R765 | ATP + 4AHMMP -> ADP + H + 4AMPM | cytosol | 2.7.1.49 | - | -
R770 | PHOM + H2O -> THR-L + Phosphate | cytosol | 4.2.3.1 | - | -
R350 | THR-L -> 2OBUT + NH4 | cytosol | 4.3.1.19 | - | -
R583 | 2OBUT + COA -> FOR + PPCOA | cytosol | 2.3.1.54 | - | -
R760 | NAD + THR-L -> NADH + 2AOBUT + H | cytosol | 1.1.1.103 | - | -
R370 | 2AOBUT + COA -> ACCOA + GLY | cytosol | 2.3.1.29 | - | -
R778 | TRE6P + H2O -> G6P + GLC-D | cytosol | 3.2.1.93 | - | -
R811 | H2O + G3PS -> GLYC3P + SER-L + H | cytosol | 3.1.4.46 | - | -
R813 | G3PI + H2O -> GLYC3P + INOST + H | cytosol | 3.1.4.46 | - | -
R818 | ALTRN -> 2DDGLCN + H2O | cytosol | 4.2.1.7 | - | -
R819 | NAD + ALTRN <-> TAGUR + NADH + H | cytosol | 1.1.1.58 | - | -
R821 | GALUR <-> TAGUR | cytosol | 5.3.1.12 | - | -
R827 | XYL-D <-> XYLU-D | cytosol | 5.3.1.5 | - | -
R156 | XYLU-D + NADH + H <-> AROL-D + NAD | cytosol | 1.1.1.11 | - | -
R828 | DXYL + ATP -> ADP + DXYL5P + H | cytosol | 2.7.1.17 | - | -
R832 | H2O + CHIT -> 2 ACGAM | cytosol | 3.2.1.52 | - | -
R833 | THCERAD + ACGLAM <-> GLOB + H2O | cytosol | 3.2.1.52 | - | -
R834 | H2O + CYS-D -> PYR + NH4 + H2S | cytosol | 4.4.1.15 | - | -
R842 | GDPDDMAN -> GDPOFUC | cytosol | 1.1.1.271 | - | -
R843 | NADPH + H + GDPOFUC -> GDPFUC + NADP | cytosol | 1.1.1.271 | - | -
R849 | CYAN + TSUL -> SO3 + TCYNT + H | cytosol | 2.8.1.1 | - | -
R850 | H2O + ARBT6P -> HQN + G6P | cytosol | 3.2.1.86 | - | -
R851 | NAD + MEOH -> NADH + H + FORMAL | cytosol | 1.1.1.244 | - | -
R863 | H2O + CELLI -> 2 GLC-D | cytosol | 3.2.1.21 | - | -
R864 | CNGLUC + H2O + H -> CNHYD + GLC-D | cytosol | 3.2.1.21 | - | -
R869 | H2O + ADPR -> R5P + AMP | cytosol | 3.6.1.13 | - | -
R870 | NADPH + 25DKGLCN + H -> NADP + 2DHGULN | cytosol | 1.1.1.274 | - | -
R1016 | NADH + H + 2DHGULN -> NAD + IDON-L | cytosol | 1.1.1.215 | - | -
R1017 | NADPH + H + 2DHGULN -> IDON-L + NADP | cytosol | 1.1.1.215 | - | -
R871 | SOL6P + NADP <-> NADPH + S1P | cytosol | 1.1.1.- | - | -
R873 | NADH + H + BTAL <-> NAD + BTOL | cytosol | 1.1.1.- | - | -
R874 | NADH + 5ACAP + CO2 + H <-> 6A2OH + NAD + H2O | cytosol | 1.1.1.- | - | -
R876 | NAD + 2D3DX <-> 5DHOP + NADH + H | cytosol | 1.1.1.- | - | -
R877 | NAD + AATBCHCOA <-> NADH + AADBOCHCOA + H | cytosol | 1.1.1.- | - | -
R983 | AADBOCHCOA + COA -> PPCOA + CHDOGCHCOA | cytosol | 2.3.1.16 | - | -
R878 | NAD + AAATBCHCOA <-> NADH + AAATBOCHCOA + H | cytosol | 1.1.1.- | - | -
R984 | AAATBOCHCOA + COA -> CHLCOA + PPCOA | cytosol | 2.3.1.16 | - | -
R879 | H2O + CO2 <-> HCO3 + H | cytosol | - | - | -
R893 | GLN-D + H2O -> NH4 + GLU-D | cytosol | 3.5.1.2 | - | -
R154 | H2O + FAD + GLU-D -> FADH2 + NH4 + AKG | cytosol | 1.4.99.1 | - | -
R897 | NADPH + 25DKGLCN + H -> 2DHGLCN + NADP | cytosol | 1.1.1.274 | - | -
R524 | 2DHGLCN + H <-> H2O + 2DDGL | cytosol | - | - | -
R1013 | 2DHGLCN + NADH + H -> NAD + GLCN | cytosol | 1.1.1.215 | - | -
R348 | GLCN + ATP -> 6PGC + ADP + H | cytosol | 2.7.1.12 | - | -
R206 | 6PGC -> 2DDG6P + H2O | cytosol | 4.2.1.12 | - | -
R295 | 6PGC + NADP -> NADPH + CO2 + RU5P-D | cytosol | 1.1.1.44 | - | -
R349 | NADPH + 5DGLCN + H <-> GLCN + NADP | cytosol | 1.1.1.69 | - | -
R1014 | NADPH + 2DHGLCN + H -> GLCN + NADP | cytosol | 1.1.1.215 | - | -
R899 | NAD + ATP -> ADP + H + NADP | cytosol | 2.7.1.23 | - | -
R900 | H2O + 6PGL -> 6PGC + H | cytosol | 3.1.1.31 | - | -
R905 | TYR-L -> TYRA + CO2 | cytosol | 4.1.1.28 | - | -
R906 | PHE-L + H -> CO2 + PHETA | cytosol | 4.1.1.28 | - | -
R908 | 5OHKY -> 5OHKYN + CO2 | cytosol | 4.1.1.28 | - | -
R909 | OHTRP + H -> SERT + CO2 | cytosol | 4.1.1.28 | - | -
R923 | NAD + SHMGLUT <-> NADH + H + SFGLUT | cytosol | 1.1.1.284 | - | -
R924 | NADH + DHOMAL + H <-> DHPEGL + NAD | cytosol | 1.1.1.1 | - | -
R925 | NAD + AATBC -> NADH + AADBCL + H | cytosol | 1.1.1.1 | - | -
R926 | ENOX -> PYR + CO2 | cytosol | 4.1.1.- | - | -
R929 | NADPH + HGEN + O2 -> H2O + CO2 + GENAL + NADP | cytosol | 4.1.1.- | - | -
R930 | 3OHKY + H -> 3OHKYN + CO2 | cytosol | 4.1.1.- | - | -
R931 | PPYR + H -> CO2 + 2PACALD | cytosol | 4.1.1.- | - | -
R932 | 23DKGLCN + H2O -> CO2 + XYL-L | cytosol | 4.1.1.- | - | -
R933 | 23DKGLCN + H2O -> CO2 + LYX-L | cytosol | 4.1.1.- | - | -
R935 | 5A4IMC + H -> AMID + CO2 | cytosol | 4.1.1.- | - | -
R936 | HHDEDT <-> 2OHEDT | cytosol | 5.3.3.- | - | -
R339 | H2O + 2OHEDT -> DHHEDT | cytosol | 4.2.1.- | - | -
R937 | 2HMUC <-> 4OXCR | cytosol | 5.3.3.- | - | -
R934 | H2O + H + 4OXCR -> 4H2OPNTN + CO2 | cytosol | 4.1.1.- | - | -
R938 | H2O + PHYA -> MIPPH + Phosphate + H | cytosol | 3.1.3.26 | - | -
R945 | H2O + 3IPBECOA -> 3IPBEA + COA + 2 H | cytosol | 3.1.2.- | - | -
R953 | NAD + MAL-D -> PYR + NADH + CO2 | cytosol | 1.1.1.83 | - | -
R962 | H2O + CMP -> CYTD + Phosphate | cytosol | 3.1.3.5 | - | -
R106 | H2O + CYTD + H -> NH4 + URI | cytosol | 3.5.4.5 | - | -
R807 | GTP + CYTD -> GDP + H + CMP | cytosol | 2.7.1.48 | - | -
R963 | H2O + AMP -> ADN + Phosphate | cytosol | 3.1.3.5 | - | -
R32 | ADN + H2O + H -> INS + NH4 | cytosol | 3.5.4.4 | - | -
R968 | H2O + NADP -> NAD + Phosphate | cytosol | 3.1.3.- | - | -
R972 | 2INO -> H2O + DKDI | cytosol | - | - | -
R970 | H2O + DKDI -> DKH + H | cytosol | - | - | -
R973 | ATP + DKH -> DKHP + ADP + H | cytosol | 2.7.1.92 | - | -
R1009 | DKHP -> DHAP + OXOP | cytosol | 4.1.2.13 | - | -
R974 | NMN + H2O + H -> RNCAM + Phosphate | cytosol | 3.1.3.5 | - | -
R982 | AABCHCOA + COA -> CHCHCOA + PPCOA + 2 H | cytosol | 2.3.1.16 | - | -
R999 | H2O + ATP -> PPi + AMP + H | cytosol | - | - | -
R1012 | NADPH + 25DKGLCN + H -> 5DGLCN + NADP | cytosol | 1.1.1.215 | - | -
R1015 | 25DKGLCN + NADH + H -> NAD + 5DGLCN | cytosol | 1.1.1.215 | - | -
R19 | PYAM5P + H2O -> PYDAM + Phosphate | cytosol | 3.1.3.- | - | -
R574 | PYDAM + ATP -> PYAM5P + ADP + H | cytosol | 2.7.1.35 | - | -
R570 | PYAM5P + H2O + O2 -> H2O2 + PYDX5P + NH4 | cytosol | 1.4.3.5 | - | -